One subsystem of tarmodelspombe (hongzhonglu/AlphaGEM), a genome-scale metabolic model of an organism or community that the file does not name: 4 reactions and 8 genes.

reaction | equation | compartment | EC | gene rule | PMID
itaconate-CoA ligase (ADP-forming) | ATP + coenzyme A + itaconate <-> ADP + itaconyl-CoA + phosphate | mitochondrion | 6.2.1.5 | (O94415 and Q9P7W3) or (O94415 and O13750) or (O13907 and Q9P7W3) or (O13907 and O13750) | 9874242
spontaneous cis-aconitate(3-) to trans-aconitate | cis-aconitate <-> trans-aconitate | mitochondrion | - | - | 11329290
spontaneous cis-aconitate(3-) to trans-aconitate | cis-aconitate <-> trans-aconitate | cytosol | - | - | 11329290
trans-aconitate 3-methyltransferase | S-adenosyl-L-methionine + trans-aconitate -> (2E)-3-(methoxycarbonyl)pent-2-enedioic acid + S-adenosyl-L-homocysteine | cytosol | 2.1.1.145 | Q9UTA8 or O13871 or O74529 or Q9UTA9 | 15147181

Genes: O94415, Q9P7W3, O13750, O13907, Q9UTA8, O13871, O74529, Q9UTA9

Subsystem: C5-branched dibasic acid metabolism